One subsystem of AGORA2 Staphylococcus aureus M0235, a genome-scale metabolic model of Staphylococcus aureus M0235, version 2.01: 8 reactions and 8 genes.

reaction | equation | compartment | EC | gene rule | PMID
L-alanine dehydrogenase | L-alanine + H2O + NAD+ -> H+ + NADH + Ammonium + Pyruvate | cytosol | 1.4.1.1 | 1158517.3.1922.peg or 1158517.3.2192.peg | -
Alanine Racemase | L-alanine <-> D-alanine | cytosol | 5.1.1.1 | 1158517.3.2534.peg | -
D-alanine--D-alanine ligase (EC 6.3.2.4) | 2 D-alanine + ATP -> ADP + D-Alanyl-D-alanine + H+ + phosphate | cytosol | 6.3.2.4 | - | -
Argininosuccinate Lyase | N(omega)-(L-Arginino)succinate <-> L-arginine + Fumarate | cytosol | 4.3.2.1 | 1158517.3.1442_26.peg or 1158517.3.2388_25.peg | -
Argininosuccinate Synthase | L-aspartate + ATP + L-citrulline -> AMP + N(omega)-(L-Arginino)succinate + H+ + Diphosphate | cytosol | 6.3.4.5 | 1158517.3.1443_23.peg | -
Asparagine Synthase (Glutamine-Hydrolysing) | L-aspartate + ATP + L-glutamine + H2O -> AMP + L-asparagine + L-glutamate + H+ + Diphosphate | cytosol | 6.3.5.4 | - | -
L-Asparagine Amidohydrolase / Cyanoamino Acid Metabolism / Nitrogen Metabolism Ec:3.5.1.1 Ec:3.5.1.38 | L-asparagine + H2O -> L-aspartate + Ammonium | cytosol | 3.5.1.38 | 1158517.3.1961_15.peg | -
Aspartate Transaminase | 2-Oxoglutarate + L-aspartate <-> L-glutamate + Oxaloacetate | cytosol | 2.6.1.1 | 1158517.3.2417.peg | -

Subsystem: Alanine and aspartate metabolism